One subsystem of AGORA2 Acinetobacter baumannii ABNIH11, a genome-scale metabolic model of Acinetobacter baumannii ABNIH11, version 2.01: 18 reactions and 6 genes.

1. Hydrolysis of L-alanyl-L-aspartate, EC 3.4.11.23
   L-alanyl-L-aspartate + H2O ⇌ L-alanine + L-aspartate  (cytosol)
   Genes: (ABNIH11_RS23950 or ABNIH11_RS28150) or ABNIH11_RS21475 or (ABNIH11_RS35365 or ABNIH11_RS27005) or ABNIH11_RS35200

2. Hydrolysis of L-alanyl-L-glutamine, EC 3.4.11.23
   L-alanyl-L-glutamine + H2O ⇌ L-alanine + L-glutamine  (cytosol)
   Genes: (ABNIH11_RS28150 or ABNIH11_RS23950) or ABNIH11_RS21475 or (ABNIH11_RS35365 or ABNIH11_RS27005) or ABNIH11_RS35200

3. Hydrolysis of L-alanyl-L-glutamate, EC 3.4.11.23
   L-alanyl-L-glutamate + H2O ⇌ L-alanine + L-glutamate  (cytosol)
   Genes: (ABNIH11_RS23950 or ABNIH11_RS28150) or ABNIH11_RS21475 or (ABNIH11_RS35365 or ABNIH11_RS27005) or ABNIH11_RS35200

4. Hydrolysis of L-alanylglycine, EC 3.4.11.23
   L-alanylglycine + H2O ⇌ L-alanine + Glycine  (cytosol)
   Genes: (ABNIH11_RS23950 or ABNIH11_RS28150) or ABNIH11_RS21475 or (ABNIH11_RS27005 or ABNIH11_RS35365) or ABNIH11_RS35200

5. Hydrolysis of L-alanyl-L-histidine, EC 3.4.11.23
   L-alanyl-L-histidine + H2O ⇌ L-alanine + L-histidine  (cytosol)
   Genes: (ABNIH11_RS23950 or ABNIH11_RS28150) or ABNIH11_RS21475 or (ABNIH11_RS27005 or ABNIH11_RS35365) or ABNIH11_RS35200

6. Hydrolysis of L-alanyl-L-leucine, EC 3.4.11.23
   L-alanyl-L-leucine + H2O ⇌ L-alanine + L-leucine  (cytosol)
   Genes: (ABNIH11_RS23950 or ABNIH11_RS28150) or ABNIH11_RS21475 or (ABNIH11_RS35365 or ABNIH11_RS27005) or ABNIH11_RS35200

7. Hydrolysis of L-alanyl-L-threonine, EC 3.4.11.23
   L-alanyl-L-threonine + H2O ⇌ L-alanine + L-threonine  (cytosol)
   Genes: (ABNIH11_RS23950 or ABNIH11_RS28150) or ABNIH11_RS21475 or (ABNIH11_RS35365 or ABNIH11_RS27005) or ABNIH11_RS35200

8. Hydrolysis of L-methionyl-L-alanine, EC 3.4.11.23
   H2O + L-methionyl-L-alanine ⇌ L-alanine + L-methionine  (cytosol)
   Genes: (ABNIH11_RS23950 or ABNIH11_RS28150) or ABNIH11_RS21475 or (ABNIH11_RS35365 or ABNIH11_RS27005) or ABNIH11_RS35200

9. Hydrolysis of Glycyl-L-methionine, EC 3.4.11.23
   Glycyl-L-methionine + H2O ⇌ Glycine + L-methionine  (cytosol)
   Genes: (ABNIH11_RS23950 or ABNIH11_RS28150) or ABNIH11_RS21475 or (ABNIH11_RS35365 or ABNIH11_RS27005) or ABNIH11_RS35200

10. Hydrolysis of Glycyl-L-asparagine, EC 3.4.11.23
   Glycyl-L-asparagine + H2O ⇌ L-asparagine + Glycine  (cytosol)
   Genes: (ABNIH11_RS23950 or ABNIH11_RS28150) or ABNIH11_RS21475 or (ABNIH11_RS35365 or ABNIH11_RS27005) or ABNIH11_RS35200

11. Hydrolysis of Glycyl-L-aspartate, EC 3.4.11.23
   Glycyl-L-aspartate + H2O ⇌ L-aspartate + Glycine  (cytosol)
   Genes: (ABNIH11_RS23950 or ABNIH11_RS28150) or ABNIH11_RS21475 or (ABNIH11_RS35365 or ABNIH11_RS27005) or ABNIH11_RS35200

12. Hydrolysis of Glycyl-L-glutamine, EC 3.4.11.23
   Glycyl-L-glutamine + H2O ⇌ L-glutamine + Glycine  (cytosol)
   Genes: (ABNIH11_RS28150 or ABNIH11_RS23950) or ABNIH11_RS21475 or (ABNIH11_RS27005 or ABNIH11_RS35365) or ABNIH11_RS35200

13. Hydrolysis of Glycyl-L-glutamate, EC 3.4.11.23
   Glycyl-L-glutamate + H2O ⇌ L-glutamate + Glycine  (cytosol)
   Genes: (ABNIH11_RS28150 or ABNIH11_RS23950) or ABNIH11_RS21475 or (ABNIH11_RS27005 or ABNIH11_RS35365) or ABNIH11_RS35200

14. Hydrolysis of Glycylleucine, EC 3.4.11.2
   Glycylleucine + H2O ⇌ Glycine + L-leucine  (cytosol)
   Genes: (ABNIH11_RS23950 or ABNIH11_RS28150) or ABNIH11_RS21475 or (ABNIH11_RS35365 or ABNIH11_RS27005) or ABNIH11_RS35200

15. Hydrolysis of Glycylphenylalanine, EC 3.4.11.2
   Glycylphenylalanine + H2O ⇌ Glycine + L-phenylalanine  (cytosol)
   Genes: (ABNIH11_RS28150 or ABNIH11_RS23950) or ABNIH11_RS21475 or (ABNIH11_RS27005 or ABNIH11_RS35365) or ABNIH11_RS35200

16. Hydrolysis of Prolylglycine, EC 3.4.13.18
   Glycylproline + H2O ⇌ Glycine + L-proline  (cytosol)
   Genes: (ABNIH11_RS28150 or ABNIH11_RS23950) or ABNIH11_RS21475 or (ABNIH11_RS35365 or ABNIH11_RS27005) or ABNIH11_RS35200

17. Hydrolysis of Glycyl-L-tyrosine, EC 3.4.11.23
   Glycyl-L-tyrosine + H2O ⇌ Glycine + L-tyrosine  (cytosol)
   Genes: (ABNIH11_RS23950 or ABNIH11_RS28150) or ABNIH11_RS21475 or (ABNIH11_RS27005 or ABNIH11_RS35365) or ABNIH11_RS35200

18. Gly-Cys aminopeptidase
   Gly-Cys + H2O → L-cysteine + Glycine  (cytosol)
   Genes: (ABNIH11_RS28150 or ABNIH11_RS23950) or ABNIH11_RS21475 or (ABNIH11_RS27005 or ABNIH11_RS35365) or ABNIH11_RS35200

Subsystem: Peptide metabolism